Phosphonate and phosphinate metabolism in Helicobacter pylori (strain Gambia94/24)
Subsystem of Path2Models BMID000000142061, a genome-scale metabolic model of Helicobacter pylori (strain Gambia94/24). It holds 1 reaction and 1 gene.
The model assigns no subsystems; reactions are grouped by the KEGG pathway of their KEGG reaction, so a group may be only a fragment of its pathway. Arrows are two-way because the pipeline did not curate directions.

1. Phosphonoacetate phosphonohydrolase (MNXR6705_i), EC 3.11.1.2
   H2O + hydrogen phosphonatoacetate(2-) <=> H(+) + acetate + phosphate  (intracellular)
   Genes: HPGAM_04485